AGORA 1.03 Acinetobacter calcoaceticus PHEA-2: Terpenoid backbone biosynthesis
Organism: Acinetobacter calcoaceticus PHEA-2
12 reactions and 8 genes.

1. 1-deoxy-D-xylulose 5-phosphate synthase (DXPS), EC 2.2.1.7
   Glyceraldehyde 3-phosphate + H+ + pyruvate -> CO2 + 1-deoxy-D-xylulose 5-phosphate  (cytosol)
   Genes: 871585.3.peg.2570

2. 1-deoxy-D-xylulose reductoisomerase, reversible (DXPRIr)
   1-deoxy-D-xylulose 5-phosphate + H+ + NADPH <-> 2-C-methyl-D-erythritol 4-phosphate + NADP+  (cytosol)
   Genes: g.3519.peg.7

3. 2-C-methyl-D-erythritol 4-phosphate cytidylyltransferase (MEPCT), EC 2.7.7.60
   2-C-methyl-D-erythritol 4-phosphate + CTP + H+ -> 4-(cytidine 5-diphospho)-2-C-methyl-D-erythritol + Diphosphate  (cytosol)
   Genes: g.3519.peg.913

4. 4-(cytidine 5-diphospho)-2-C-methyl-D-erythritol kinase (CDPMEK), EC 2.7.1.148
   4-(cytidine 5-diphospho)-2-C-methyl-D-erythritol + ATP -> 2-phospho-4-(cytidine 5-diphospho)-2-C-methyl-D-erythritol + ADP + H+  (cytosol)
   Genes: g.3519.peg.129

5. 2-C-methyl-D-erythritol 2,4-cyclodiphosphate synthase (MECDPS), EC 4.6.1.12
   2-phospho-4-(cytidine 5-diphospho)-2-C-methyl-D-erythritol -> 2-C-methyl-D-erythritol 2,4-cyclodiphosphate + CMP  (cytosol)
   Genes: g.3519.peg.135

6. 2C-methyl-D-erythritol 2,4 cyclodiphosphate dehydratase (MECDPDH2)
   2-C-methyl-D-erythritol 2,4-cyclodiphosphate + NADH -> 1-hydroxy-2-methyl-2-(E)-butenyl 4-diphosphate + H2O + NAD+  (cytosol)
   Genes: g.3519.peg.2991 or g.3519.peg.2777

7. 1-hydroxy-2-methyl-2-(E)-butenyl 4-diphosphate reductase (dmpp) (DMPPS), EC 1.17.1.2
   1-hydroxy-2-methyl-2-(E)-butenyl 4-diphosphate + H+ + NADH -> Dimethylallyl diphosphate + H2O + NAD+  (cytosol)
   Genes: g.3519.peg.1381

8. 4-hydroxy-3-methylbut-2-enyl diphosphate reductase (NADP), reversible (DMPPS2r)
   1-hydroxy-2-methyl-2-(E)-butenyl 4-diphosphate + H+ + NADPH <-> Dimethylallyl diphosphate + H2O + NADP+  (cytosol)
   Genes: g.3519.peg.1381

9. 1-hydroxy-2-methyl-2-(E)-butenyl 4-diphosphate reductase (ipdp) (IPDPS), EC 1.17.1.2
   1-hydroxy-2-methyl-2-(E)-butenyl 4-diphosphate + H+ + NADH -> H2O + Isopentenyl diphosphate + NAD+  (cytosol)
   Genes: g.3519.peg.1381

10. all-trans-Heptaprenyltransferase (HETT)
   all-trans-Heptaprenyl diphosphate + Isopentenyl diphosphate -> all-trans-Octaprenyl diphosphate + Diphosphate  (cytosol)

11. prenyl transferase (PREN)
   Farnesyl diphosphate + 4 Isopentenyl diphosphate -> all-trans-Heptaprenyl diphosphate + 4 Diphosphate  (cytosol)

12. isopentenyl-diphosphateNAD(P)+ oxidoreductase (IPDPS2)
   1-hydroxy-2-methyl-2-(E)-butenyl 4-diphosphate + H+ + NADPH -> H2O + Isopentenyl diphosphate + NADP+  (cytosol)
   Genes: g.3519.peg.1381

Genes: g.3519.peg.129, g.3519.peg.1381, g.3519.peg.7, 871585.3.peg.2570, g.3519.peg.2991, g.3519.peg.2777, g.3519.peg.135, g.3519.peg.913